One subsystem of Pseudomonas_E_iridis_S13_bc10_testmultiplegenomes (TheMEMOLab/SalmonMicrobialGenomeAtlas_SMGA), a genome-scale metabolic model of an organism or community that the file does not name: 177 reactions and 273 genes (part 1 of 2).
The model file names no subsystems; reactions are grouped by the subsystem or pathway that their identifiers have in BiGG, VMH, KEGG or MetaCyc, so a group may be only a fragment of its pathway.

- Trehalose [extracellular space] + Phosphoenolpyruvate [cytosol] <-> Pyruvate [cytosol] + Alpha,alpha'-Trehalose 6-phosphate [cytosol]. trehalose transport via PEP Pyr PTS, encoded by Pseudomonas_E_iridis_S13_bc10__testmultiplegenomes.RAST.CDS.5708 or Pseudomonas_E_iridis_S13_bc10__testmultiplegenomes.RAST.CDS.5708 or (Pseudomonas_E_iridis_S13_bc10__testmultiplegenomes.RAST.CDS.3663 or Pseudomonas_E_iridis_S13_bc10__testmultiplegenomes.RAST.CDS.3436 or Pseudomonas_E_iridis_S13_bc10__testmultiplegenomes.RAST.CDS.5711).
- N-Acetyl-D-glucosamine [extracellular space] + Phosphoenolpyruvate [cytosol] <-> Pyruvate [cytosol] + N-Acetyl-D-glucosamine 6-phosphate [cytosol]. N Acetyl D glucosamine transport via PEP Pyr PTS, encoded by Pseudomonas_E_iridis_S13_bc10__testmultiplegenomes.RAST.CDS.3663 or Pseudomonas_E_iridis_S13_bc10__testmultiplegenomes.RAST.CDS.5711 or Pseudomonas_E_iridis_S13_bc10__testmultiplegenomes.RAST.CDS.3436.
- Arbutin [extracellular space] + Phosphoenolpyruvate [cytosol] <-> Pyruvate [cytosol] + Arbutin 6-phosphate [cytosol]. arbutin transport via PEP Pyr PTS, encoded by Pseudomonas_E_iridis_S13_bc10__testmultiplegenomes.RAST.CDS.3436 or Pseudomonas_E_iridis_S13_bc10__testmultiplegenomes.RAST.CDS.5711 or Pseudomonas_E_iridis_S13_bc10__testmultiplegenomes.RAST.CDS.3663.
- D-Fructose [extracellular space] + Phosphoenolpyruvate [cytosol] <-> Pyruvate [cytosol] + D-Fructose 1-phosphate [cytosol]. D fructose transport via PEP Pyr PTS, encoded by Pseudomonas_E_iridis_S13_bc10__testmultiplegenomes.RAST.CDS.3663 or (Pseudomonas_E_iridis_S13_bc10__testmultiplegenomes.RAST.CDS.3663 or Pseudomonas_E_iridis_S13_bc10__testmultiplegenomes.RAST.CDS.3436 or Pseudomonas_E_iridis_S13_bc10__testmultiplegenomes.RAST.CDS.5711) or Pseudomonas_E_iridis_S13_bc10__testmultiplegenomes.RAST.CDS.3661 or Pseudomonas_E_iridis_S13_bc10__testmultiplegenomes.RAST.CDS.3661.
- Galactitol [extracellular space] + Phosphoenolpyruvate [cytosol] <-> Pyruvate [cytosol] + Galactitol 1-phosphate [cytosol]. Galactitol transport via PEP Pyr PTS, encoded by Pseudomonas_E_iridis_S13_bc10__testmultiplegenomes.RAST.CDS.3663 or Pseudomonas_E_iridis_S13_bc10__testmultiplegenomes.RAST.CDS.3436 or Pseudomonas_E_iridis_S13_bc10__testmultiplegenomes.RAST.CDS.5711.
- D-Glucosamine [extracellular space] + Phosphoenolpyruvate [cytosol] <-> Pyruvate [cytosol] + D-Glucosamine 6-phosphate [cytosol]. D glucosamine transport via PEP Pyr PTS, encoded by Pseudomonas_E_iridis_S13_bc10__testmultiplegenomes.RAST.CDS.3663 or Pseudomonas_E_iridis_S13_bc10__testmultiplegenomes.RAST.CDS.3436 or Pseudomonas_E_iridis_S13_bc10__testmultiplegenomes.RAST.CDS.5711.
- Maltose [extracellular space] + Phosphoenolpyruvate [cytosol] <-> Pyruvate [cytosol] + Maltose 6'-phosphate [cytosol]. maltose transport via PEP Pyr PTS, encoded by Pseudomonas_E_iridis_S13_bc10__testmultiplegenomes.RAST.CDS.5710 or (Pseudomonas_E_iridis_S13_bc10__testmultiplegenomes.RAST.CDS.5711 or Pseudomonas_E_iridis_S13_bc10__testmultiplegenomes.RAST.CDS.3436 or Pseudomonas_E_iridis_S13_bc10__testmultiplegenomes.RAST.CDS.3663).
- D-Mannose [extracellular space] + Phosphoenolpyruvate [cytosol] <-> Pyruvate [cytosol] + D-Mannose 6-phosphate [cytosol]. D mannose transport via PEP Pyr PTS, encoded by Pseudomonas_E_iridis_S13_bc10__testmultiplegenomes.RAST.CDS.3663 or Pseudomonas_E_iridis_S13_bc10__testmultiplegenomes.RAST.CDS.5711 or Pseudomonas_E_iridis_S13_bc10__testmultiplegenomes.RAST.CDS.3436.
- D-Mannitol [extracellular space] + Phosphoenolpyruvate [cytosol] <-> Pyruvate [cytosol] + D-Mannitol 1-phosphate [cytosol]. mannitol transport via PEP Pyr PTS, encoded by Pseudomonas_E_iridis_S13_bc10__testmultiplegenomes.RAST.CDS.3663 or Pseudomonas_E_iridis_S13_bc10__testmultiplegenomes.RAST.CDS.5711 or Pseudomonas_E_iridis_S13_bc10__testmultiplegenomes.RAST.CDS.3436.
- Salicin [extracellular space] + Phosphoenolpyruvate [cytosol] <-> Pyruvate [cytosol] + salc6p [cytosol]. salicin transport via PEP Pyr PTS, encoded by Pseudomonas_E_iridis_S13_bc10__testmultiplegenomes.RAST.CDS.3436 or Pseudomonas_E_iridis_S13_bc10__testmultiplegenomes.RAST.CDS.5711 or Pseudomonas_E_iridis_S13_bc10__testmultiplegenomes.RAST.CDS.3663.
- Sucrose [extracellular space] + Phosphoenolpyruvate [cytosol] <-> Pyruvate [cytosol] + Sucrose 6-phosphate [cytosol]. sucrose transport via PEP Pyr PTS, encoded by Pseudomonas_E_iridis_S13_bc10__testmultiplegenomes.RAST.CDS.3663 or Pseudomonas_E_iridis_S13_bc10__testmultiplegenomes.RAST.CDS.5711 or Pseudomonas_E_iridis_S13_bc10__testmultiplegenomes.RAST.CDS.3436.
- D-Sorbitol [extracellular space] + Phosphoenolpyruvate [cytosol] <-> Pyruvate [cytosol] + D-Sorbitol 6-phosphate [cytosol]. D sorbitol transport via PEP Pyr PTS periplasm, encoded by Pseudomonas_E_iridis_S13_bc10__testmultiplegenomes.RAST.CDS.3663 or Pseudomonas_E_iridis_S13_bc10__testmultiplegenomes.RAST.CDS.3436 or Pseudomonas_E_iridis_S13_bc10__testmultiplegenomes.RAST.CDS.5711.
- ATP [cytosol] + H2O [cytosol] + Phosphate [extracellular space] -> H+ [cytosol] + ADP [cytosol] + 2 Phosphate [cytosol]. phosphate transporting ATPase (EC 3.6.3.27, 3.A.1.7.-, 7.3.2.1), encoded by Pseudomonas_E_iridis_S13_bc10__testmultiplegenomes.RAST.CDS.4626 or Pseudomonas_E_iridis_S13_bc10__testmultiplegenomes.RAST.CDS.4627 or Pseudomonas_E_iridis_S13_bc10__testmultiplegenomes.RAST.CDS.4629 or Pseudomonas_E_iridis_S13_bc10__testmultiplegenomes.RAST.CDS.4628.
- ATP [cytosol] + H2O [cytosol] + D-Glucose [extracellular space] -> H+ [cytosol] + ADP [cytosol] + Phosphate [cytosol] + D-Glucose [cytosol]. D Glucose ABC transport (EC 7.5.2.-), encoded by Pseudomonas_E_iridis_S13_bc10__testmultiplegenomes.RAST.CDS.124.
- H2O [cytosol] + Ubiquinone-8 [extracellular space] + D-Glucose [cytosol] -> H+ [cytosol] + Ubiquinol-8 [extracellular space] + D-Gluconate [cytosol]. Glucose dehydrogenase ubiquinone 8 as acceptor periplasm, encoded by Pseudomonas_E_iridis_S13_bc10__testmultiplegenomes.RAST.CDS.1726 or Pseudomonas_E_iridis_S13_bc10__testmultiplegenomes.RAST.CDS.5722.
- ATP [cytosol] + H2O [cytosol] + Protoheme [extracellular space] -> H+ [cytosol] + ADP [cytosol] + Phosphate [cytosol] + Protoheme [cytosol]. Heme transport via ABC system, encoded by Pseudomonas_E_iridis_S13_bc10__testmultiplegenomes.RAST.CDS.2875 or Pseudomonas_E_iridis_S13_bc10__testmultiplegenomes.RAST.CDS.2874 or Pseudomonas_E_iridis_S13_bc10__testmultiplegenomes.RAST.CDS.2876 or Pseudomonas_E_iridis_S13_bc10__testmultiplegenomes.RAST.CDS.2873.
- ATP [cytosol] + H2O [cytosol] + L-Aspartate [extracellular space] -> H+ [cytosol] + ADP [cytosol] + Phosphate [cytosol] + L-Aspartate [cytosol]. ATP phosphohydrolase polar amino acid importing (EC 3.6.3.21), encoded by Pseudomonas_E_iridis_S13_bc10__testmultiplegenomes.RAST.CDS.5753 or Pseudomonas_E_iridis_S13_bc10__testmultiplegenomes.RAST.CDS.5755 or Pseudomonas_E_iridis_S13_bc10__testmultiplegenomes.RAST.CDS.5754 or (Pseudomonas_E_iridis_S13_bc10__testmultiplegenomes.RAST.CDS.2316 or Pseudomonas_E_iridis_S13_bc10__testmultiplegenomes.RAST.CDS.5756).
- L-Aspartate [extracellular space] + H+ [extracellular space] <-> H+ [cytosol] + L-Aspartate [cytosol]. TRANS RXNBWI 115637cemaizeexpL ASPARTATE, encoded by Pseudomonas_E_iridis_S13_bc10__testmultiplegenomes.RAST.CDS.4399 or Pseudomonas_E_iridis_S13_bc10__testmultiplegenomes.RAST.CDS.4399.
- ATP [cytosol] + H2O [cytosol] + Sulfate [extracellular space] -> H+ [cytosol] + ADP [cytosol] + Phosphate [cytosol] + Sulfate [cytosol]. sulfate transporting ATPase (EC 3.6.3.25), encoded by Pseudomonas_E_iridis_S13_bc10__testmultiplegenomes.RAST.CDS.4269 and Pseudomonas_E_iridis_S13_bc10__testmultiplegenomes.RAST.CDS.4271 and Pseudomonas_E_iridis_S13_bc10__testmultiplegenomes.RAST.CDS.4270 and (Pseudomonas_E_iridis_S13_bc10__testmultiplegenomes.RAST.CDS.2861 or Pseudomonas_E_iridis_S13_bc10__testmultiplegenomes.RAST.CDS.4272).
- H+ [extracellular space] + Sulfate [extracellular space] <-> H+ [cytosol] + Sulfate [cytosol]. sulfate transport in via proton symport (EC 2.A.53.-.-), encoded by Pseudomonas_E_iridis_S13_bc10__testmultiplegenomes.RAST.CDS.1316 or Pseudomonas_E_iridis_S13_bc10__testmultiplegenomes.RAST.CDS.929 or Pseudomonas_E_iridis_S13_bc10__testmultiplegenomes.RAST.CDS.4417.
- ATP [cytosol] + H2O [cytosol] + L-Arginine [extracellular space] -> H+ [cytosol] + ADP [cytosol] + Phosphate [cytosol] + L-Arginine [cytosol]. ATP phosphohydrolase polar amino acid importing (EC 3.6.3.21, 3.A.1.3.-), encoded by (Pseudomonas_E_iridis_S13_bc10__testmultiplegenomes.RAST.CDS.5516 or Pseudomonas_E_iridis_S13_bc10__testmultiplegenomes.RAST.CDS.195) or (Pseudomonas_E_iridis_S13_bc10__testmultiplegenomes.RAST.CDS.191 or Pseudomonas_E_iridis_S13_bc10__testmultiplegenomes.RAST.CDS.3480 or Pseudomonas_E_iridis_S13_bc10__testmultiplegenomes.RAST.CDS.2134) or Pseudomonas_E_iridis_S13_bc10__testmultiplegenomes.RAST.CDS.192 or Pseudomonas_E_iridis_S13_bc10__testmultiplegenomes.RAST.CDS.193.
- L-Arginine [extracellular space] + H+ [extracellular space] <-> H+ [cytosol] + L-Arginine [cytosol]. TRANS RXNBWI 115637cemaizeexpARG, encoded by unknown gene.
- L-Arginine [extracellular space] + Ornithine [cytosol] <-> Ornithine [extracellular space] + L-Arginine [cytosol]. arginineornithine antiporter periplasm, encoded by Pseudomonas_E_iridis_S13_bc10__testmultiplegenomes.RAST.CDS.104 or Pseudomonas_E_iridis_S13_bc10__testmultiplegenomes.RAST.CDS.105.
- ATP [cytosol] + H2O [cytosol] + Ornithine [extracellular space] -> H+ [cytosol] + ADP [cytosol] + Phosphate [cytosol] + Ornithine [cytosol]. ornithine transport via ABC system (EC 3.6.3.21), encoded by Pseudomonas_E_iridis_S13_bc10__testmultiplegenomes.RAST.CDS.3222 or Pseudomonas_E_iridis_S13_bc10__testmultiplegenomes.RAST.CDS.3223 or (Pseudomonas_E_iridis_S13_bc10__testmultiplegenomes.RAST.CDS.2134 or Pseudomonas_E_iridis_S13_bc10__testmultiplegenomes.RAST.CDS.3480 or Pseudomonas_E_iridis_S13_bc10__testmultiplegenomes.RAST.CDS.191) or (Pseudomonas_E_iridis_S13_bc10__testmultiplegenomes.RAST.CDS.195 or Pseudomonas_E_iridis_S13_bc10__testmultiplegenomes.RAST.CDS.5516) or Pseudomonas_E_iridis_S13_bc10__testmultiplegenomes.RAST.CDS.192 or Pseudomonas_E_iridis_S13_bc10__testmultiplegenomes.RAST.CDS.3226 or Pseudomonas_E_iridis_S13_bc10__testmultiplegenomes.RAST.CDS.193 or Pseudomonas_E_iridis_S13_bc10__testmultiplegenomes.RAST.CDS.3224.
- ATP [cytosol] + H2O [cytosol] + L-Glutamine [extracellular space] -> H+ [cytosol] + ADP [cytosol] + Phosphate [cytosol] + L-Glutamine [cytosol]. ATP phosphohydrolase polar amino acid importing (EC 3.6.3.21, 7.4.2.1), encoded by Pseudomonas_E_iridis_S13_bc10__testmultiplegenomes.RAST.CDS.4781.
- L-Glutamine [extracellular space] + H+ [extracellular space] <-> H+ [cytosol] + L-Glutamine [cytosol]. TRANS RXNBWI 115637cemaizeexpGLN, encoded by unknown gene.
- ATP [cytosol] + H2O [cytosol] + Urea [extracellular space] -> H+ [cytosol] + ADP [cytosol] + Phosphate [cytosol] + Urea [cytosol]. Urea ABC transport, encoded by Pseudomonas_E_iridis_S13_bc10__testmultiplegenomes.RAST.CDS.3861 or Pseudomonas_E_iridis_S13_bc10__testmultiplegenomes.RAST.CDS.3858 or Pseudomonas_E_iridis_S13_bc10__testmultiplegenomes.RAST.CDS.3862 or Pseudomonas_E_iridis_S13_bc10__testmultiplegenomes.RAST.CDS.3863 or Pseudomonas_E_iridis_S13_bc10__testmultiplegenomes.RAST.CDS.3860.
- Urea [extracellular space] <-> Urea [cytosol]. TRANS RXN4LZ 7041ce, encoded by Pseudomonas_E_iridis_S13_bc10__testmultiplegenomes.RAST.CDS.2858 or Pseudomonas_E_iridis_S13_bc10__testmultiplegenomes.RAST.CDS.2859.
- ATP [cytosol] + H2O [cytosol] + D-Ribose [extracellular space] -> H+ [cytosol] + ADP [cytosol] + Phosphate [cytosol] + D-Ribose [cytosol]. monosaccharide transporting ATPase (EC 3.6.3.17), encoded by Pseudomonas_E_iridis_S13_bc10__testmultiplegenomes.RAST.CDS.2497 or Pseudomonas_E_iridis_S13_bc10__testmultiplegenomes.RAST.CDS.2499 or Pseudomonas_E_iridis_S13_bc10__testmultiplegenomes.RAST.CDS.2494 or Pseudomonas_E_iridis_S13_bc10__testmultiplegenomes.RAST.CDS.2498.
- ATP [cytosol] + H2O [cytosol] + L-Leucine [extracellular space] -> H+ [cytosol] + ADP [cytosol] + Phosphate [cytosol] + L-Leucine [cytosol]. nonpolar amino acid transporting ATPase (EC 3.6.3.22), encoded by Pseudomonas_E_iridis_S13_bc10__testmultiplegenomes.RAST.CDS.3181 or Pseudomonas_E_iridis_S13_bc10__testmultiplegenomes.RAST.CDS.3182 or Pseudomonas_E_iridis_S13_bc10__testmultiplegenomes.RAST.CDS.3179 or Pseudomonas_E_iridis_S13_bc10__testmultiplegenomes.RAST.CDS.3180 or Pseudomonas_E_iridis_S13_bc10__testmultiplegenomes.RAST.CDS.3183.
- H+ [extracellular space] + L-Leucine [extracellular space] <-> H+ [cytosol] + L-Leucine [cytosol]. TRANS RXNBWI 115637cemaizeexpLEU, encoded by unknown gene.
- ATP [cytosol] + H2O [cytosol] + Putrescine [extracellular space] -> H+ [cytosol] + ADP [cytosol] + Phosphate [cytosol] + Putrescine [cytosol]. putrescine transport via ABC system (EC 3.6.3.31), encoded by ((Pseudomonas_E_iridis_S13_bc10__testmultiplegenomes.RAST.CDS.2083 or Pseudomonas_E_iridis_S13_bc10__testmultiplegenomes.RAST.CDS.4835) and (Pseudomonas_E_iridis_S13_bc10__testmultiplegenomes.RAST.CDS.4837 or Pseudomonas_E_iridis_S13_bc10__testmultiplegenomes.RAST.CDS.2085) and (Pseudomonas_E_iridis_S13_bc10__testmultiplegenomes.RAST.CDS.2084 or Pseudomonas_E_iridis_S13_bc10__testmultiplegenomes.RAST.CDS.4836)) or Pseudomonas_E_iridis_S13_bc10__testmultiplegenomes.RAST.CDS.5135 or Pseudomonas_E_iridis_S13_bc10__testmultiplegenomes.RAST.CDS.5133 or (Pseudomonas_E_iridis_S13_bc10__testmultiplegenomes.RAST.CDS.1574 or Pseudomonas_E_iridis_S13_bc10__testmultiplegenomes.RAST.CDS.2086 or Pseudomonas_E_iridis_S13_bc10__testmultiplegenomes.RAST.CDS.4833 or Pseudomonas_E_iridis_S13_bc10__testmultiplegenomes.RAST.CDS.1114 or Pseudomonas_E_iridis_S13_bc10__testmultiplegenomes.RAST.CDS.4834) or Pseudomonas_E_iridis_S13_bc10__testmultiplegenomes.RAST.CDS.5132 or Pseudomonas_E_iridis_S13_bc10__testmultiplegenomes.RAST.CDS.5134.
- H+ [extracellular space] + Putrescine [extracellular space] <-> H+ [cytosol] + Putrescine [cytosol]. Transport of putrescine extracellular, encoded by unknown gene.
- ATP [cytosol] + H2O [cytosol] + L-Histidine [extracellular space] -> H+ [cytosol] + ADP [cytosol] + Phosphate [cytosol] + L-Histidine [cytosol]. ATP phosphohydrolase polar amino acid importing (EC 3.6.3.21), encoded by Pseudomonas_E_iridis_S13_bc10__testmultiplegenomes.RAST.CDS.3222 or Pseudomonas_E_iridis_S13_bc10__testmultiplegenomes.RAST.CDS.3224 or Pseudomonas_E_iridis_S13_bc10__testmultiplegenomes.RAST.CDS.3223 or Pseudomonas_E_iridis_S13_bc10__testmultiplegenomes.RAST.CDS.3226 or (Pseudomonas_E_iridis_S13_bc10__testmultiplegenomes.RAST.CDS.4115 or Pseudomonas_E_iridis_S13_bc10__testmultiplegenomes.RAST.CDS.1068) or Pseudomonas_E_iridis_S13_bc10__testmultiplegenomes.RAST.CDS.4114 or Pseudomonas_E_iridis_S13_bc10__testmultiplegenomes.RAST.CDS.4113.
- H+ [extracellular space] + L-Histidine [extracellular space] <-> H+ [cytosol] + L-Histidine [cytosol]. TRANS RXNBWI 115637cemaizeexpHIS, encoded by unknown gene.
- ATP [cytosol] + H2O [cytosol] + D-Xylose [extracellular space] -> H+ [cytosol] + ADP [cytosol] + Phosphate [cytosol] + D-Xylose [cytosol]. D xylose transport via ABC system, encoded by Pseudomonas_E_iridis_S13_bc10__testmultiplegenomes.RAST.CDS.1657 or Pseudomonas_E_iridis_S13_bc10__testmultiplegenomes.RAST.CDS.1658 or Pseudomonas_E_iridis_S13_bc10__testmultiplegenomes.RAST.CDS.1659.
- ATP [cytosol] + H2O [cytosol] + L-Valine [extracellular space] -> H+ [cytosol] + ADP [cytosol] + Phosphate [cytosol] + L-Valine [cytosol]. nonpolar amino acid transporting ATPase (EC 3.6.3.22), encoded by Pseudomonas_E_iridis_S13_bc10__testmultiplegenomes.RAST.CDS.3181 or Pseudomonas_E_iridis_S13_bc10__testmultiplegenomes.RAST.CDS.3182 or Pseudomonas_E_iridis_S13_bc10__testmultiplegenomes.RAST.CDS.3179 or Pseudomonas_E_iridis_S13_bc10__testmultiplegenomes.RAST.CDS.3180 or Pseudomonas_E_iridis_S13_bc10__testmultiplegenomes.RAST.CDS.3183.
- H+ [extracellular space] + L-Valine [extracellular space] <-> H+ [cytosol] + L-Valine [cytosol]. TRANS RXNBWI 115637cemaizeexpVAL, encoded by unknown gene.
- ATP [cytosol] + H2O [cytosol] + Maltose [extracellular space] -> H+ [cytosol] + ADP [cytosol] + Phosphate [cytosol] + Maltose [cytosol]. TRANS RXNAVI 26732cebrachyexpCPD 3609 (EC 3.6.3.18, 3.6.3.19, 3.A.1.1.-), encoded by Pseudomonas_E_iridis_S13_bc10__testmultiplegenomes.RAST.CDS.2761 or Pseudomonas_E_iridis_S13_bc10__testmultiplegenomes.RAST.CDS.5710 or Pseudomonas_E_iridis_S13_bc10__testmultiplegenomes.RAST.CDS.2760.
- ATP [cytosol] + H2O [cytosol] + L-Arabinose [extracellular space] -> H+ [cytosol] + ADP [cytosol] + Phosphate [cytosol] + L-Arabinose [cytosol]. L arabinose transport via ABC system, encoded by Pseudomonas_E_iridis_S13_bc10__testmultiplegenomes.RAST.CDS.349 or Pseudomonas_E_iridis_S13_bc10__testmultiplegenomes.RAST.CDS.350 or Pseudomonas_E_iridis_S13_bc10__testmultiplegenomes.RAST.CDS.351.
- ATP [cytosol] + H2O [cytosol] + Nickel [extracellular space] -> H+ [cytosol] + ADP [cytosol] + Phosphate [cytosol] + Nickel [cytosol]. nickel transport via ABC system (EC 3.6.3.24, 7.2.2.i), encoded by (Pseudomonas_E_iridis_S13_bc10__testmultiplegenomes.RAST.CDS.2034 or Pseudomonas_E_iridis_S13_bc10__testmultiplegenomes.RAST.CDS.1281) or Pseudomonas_E_iridis_S13_bc10__testmultiplegenomes.RAST.CDS.1282.
- ATP [cytosol] + H2O [cytosol] + Thiosulfate [extracellular space] -> H+ [cytosol] + ADP [cytosol] + Phosphate [cytosol] + Thiosulfate [cytosol]. thiosulfate transport via ABC system (EC 3.6.3.25, 7.3.2.d), encoded by Pseudomonas_E_iridis_S13_bc10__testmultiplegenomes.RAST.CDS.4269 or (Pseudomonas_E_iridis_S13_bc10__testmultiplegenomes.RAST.CDS.2861 or Pseudomonas_E_iridis_S13_bc10__testmultiplegenomes.RAST.CDS.4272).
- ATP [cytosol] + H2O [cytosol] + L-Isoleucine [extracellular space] -> H+ [cytosol] + ADP [cytosol] + Phosphate [cytosol] + L-Isoleucine [cytosol]. nonpolar amino acid transporting ATPase (EC 3.6.3.22), encoded by Pseudomonas_E_iridis_S13_bc10__testmultiplegenomes.RAST.CDS.3181 or Pseudomonas_E_iridis_S13_bc10__testmultiplegenomes.RAST.CDS.3182 or Pseudomonas_E_iridis_S13_bc10__testmultiplegenomes.RAST.CDS.3179 or Pseudomonas_E_iridis_S13_bc10__testmultiplegenomes.RAST.CDS.3180 or Pseudomonas_E_iridis_S13_bc10__testmultiplegenomes.RAST.CDS.3183.
- H+ [extracellular space] + L-Isoleucine [extracellular space] <-> H+ [cytosol] + L-Isoleucine [cytosol]. TRANS RXNBWI 115637cemaizeexpILE, encoded by unknown gene.
- ATP [cytosol] + H2O [cytosol] + L-Carnitine [extracellular space] -> H+ [cytosol] + ADP [cytosol] + Phosphate [cytosol] + L-Carnitine [cytosol]. Carnitine ABC transport, encoded by Pseudomonas_E_iridis_S13_bc10__testmultiplegenomes.RAST.CDS.5007.
- ATP [cytosol] + H2O [cytosol] + Glycine betaine [extracellular space] -> H+ [cytosol] + ADP [cytosol] + Phosphate [cytosol] + Glycine betaine [cytosol]. Glycine betaine transport via ABC system (EC 3.A.1.12.-), encoded by Pseudomonas_E_iridis_S13_bc10__testmultiplegenomes.RAST.CDS.2844.
- Glycine betaine [extracellular space] + H+ [extracellular space] <-> H+ [cytosol] + Glycine betaine [cytosol]. Glycine betaine transport via proton symport reversible (EC 2.A.1.6.-), encoded by Pseudomonas_E_iridis_S13_bc10__testmultiplegenomes.RAST.CDS.5512 or Pseudomonas_E_iridis_S13_bc10__testmultiplegenomes.RAST.CDS.4625 or Pseudomonas_E_iridis_S13_bc10__testmultiplegenomes.RAST.CDS.1605 or Pseudomonas_E_iridis_S13_bc10__testmultiplegenomes.RAST.CDS.1698.
- ATP [cytosol] + H2O [cytosol] + D-Methionine [extracellular space] -> H+ [cytosol] + ADP [cytosol] + Phosphate [cytosol] + D-Methionine [cytosol]. D methionine transport via ABC system (EC 7.4.2.j), encoded by (Pseudomonas_E_iridis_S13_bc10__testmultiplegenomes.RAST.CDS.4257 or Pseudomonas_E_iridis_S13_bc10__testmultiplegenomes.RAST.CDS.4374) and (Pseudomonas_E_iridis_S13_bc10__testmultiplegenomes.RAST.CDS.4375 or Pseudomonas_E_iridis_S13_bc10__testmultiplegenomes.RAST.CDS.4249).
- ATP [cytosol] + H2O [cytosol] + cbl3 [extracellular space] -> H+ [cytosol] + ADP [cytosol] + Phosphate [cytosol] + cbl3 [cytosol]. Vitamin ABC transport, encoded by Pseudomonas_E_iridis_S13_bc10__testmultiplegenomes.RAST.CDS.5251.
- ATP [cytosol] + H2O [cytosol] + Iron (Fe3+) [extracellular space] -> H+ [cytosol] + ADP [cytosol] + Phosphate [cytosol] + Iron (Fe3+) [cytosol]. ATP phosphohydrolase ferric ion transporting (EC 3.6.3.30, 7.2.2.e), encoded by Pseudomonas_E_iridis_S13_bc10__testmultiplegenomes.RAST.CDS.3923.
- H+ [extracellular space] + Uracil [extracellular space] <-> H+ [cytosol] + Uracil [cytosol]. Uracil permease (EC 2.A.40.-.-), encoded by Pseudomonas_E_iridis_S13_bc10__testmultiplegenomes.RAST.CDS.2102 or Pseudomonas_E_iridis_S13_bc10__testmultiplegenomes.RAST.CDS.5549 or Pseudomonas_E_iridis_S13_bc10__testmultiplegenomes.RAST.CDS.5549.
- Cytidine [extracellular space] + H+ [extracellular space] <-> H+ [cytosol] + Cytidine [cytosol]. Transport of cytidine extracellular, encoded by Pseudomonas_E_iridis_S13_bc10__testmultiplegenomes.RAST.CDS.2714.
- H+ [extracellular space] + Uridine [extracellular space] <-> H+ [cytosol] + Uridine [cytosol]. Uridine permease, encoded by Pseudomonas_E_iridis_S13_bc10__testmultiplegenomes.RAST.CDS.2714.
- H+ [extracellular space] + Thymidine [extracellular space] <-> H+ [cytosol] + Thymidine [cytosol]. Transport of thymidine extracellular, encoded by Pseudomonas_E_iridis_S13_bc10__testmultiplegenomes.RAST.CDS.2714.
- H+ [extracellular space] + Xanthine [extracellular space] <-> H+ [cytosol] + Xanthine [cytosol]. TRANS RXN 206ce (EC 2.A.40.-.-), encoded by Pseudomonas_E_iridis_S13_bc10__testmultiplegenomes.RAST.CDS.962 or Pseudomonas_E_iridis_S13_bc10__testmultiplegenomes.RAST.CDS.2742 or Pseudomonas_E_iridis_S13_bc10__testmultiplegenomes.RAST.CDS.3758 or Pseudomonas_E_iridis_S13_bc10__testmultiplegenomes.RAST.CDS.1763.
- Guanosine [extracellular space] + H+ [extracellular space] <-> H+ [cytosol] + Guanosine [cytosol]. TRANS RXNBWI 115572cemaizeexpGUANOSINE, encoded by Pseudomonas_E_iridis_S13_bc10__testmultiplegenomes.RAST.CDS.2714.
- 2 H+ [cytosol] + Sodium [extracellular space] <-> 2 H+ [extracellular space] + Sodium [cytosol]. TRANS RXNBWI 115525cemaizeexpNA plus, encoded by Pseudomonas_E_iridis_S13_bc10__testmultiplegenomes.RAST.CDS.537 or Pseudomonas_E_iridis_S13_bc10__testmultiplegenomes.RAST.CDS.3086 or Pseudomonas_E_iridis_S13_bc10__testmultiplegenomes.RAST.CDS.2565 or Pseudomonas_E_iridis_S13_bc10__testmultiplegenomes.RAST.CDS.3970 or Pseudomonas_E_iridis_S13_bc10__testmultiplegenomes.RAST.CDS.3344 or Pseudomonas_E_iridis_S13_bc10__testmultiplegenomes.RAST.CDS.3344 or Pseudomonas_E_iridis_S13_bc10__testmultiplegenomes.RAST.CDS.4467 or (Pseudomonas_E_iridis_S13_bc10__testmultiplegenomes.RAST.CDS.1624 or Pseudomonas_E_iridis_S13_bc10__testmultiplegenomes.RAST.CDS.1644 or Pseudomonas_E_iridis_S13_bc10__testmultiplegenomes.RAST.CDS.1586 or Pseudomonas_E_iridis_S13_bc10__testmultiplegenomes.RAST.CDS.3194) or Pseudomonas_E_iridis_S13_bc10__testmultiplegenomes.RAST.CDS.2874 or Pseudomonas_E_iridis_S13_bc10__testmultiplegenomes.RAST.CDS.2876 or Pseudomonas_E_iridis_S13_bc10__testmultiplegenomes.RAST.CDS.2873 or Pseudomonas_E_iridis_S13_bc10__testmultiplegenomes.RAST.CDS.2875 or Pseudomonas_E_iridis_S13_bc10__testmultiplegenomes.RAST.CDS.5605 or (Pseudomonas_E_iridis_S13_bc10__testmultiplegenomes.RAST.CDS.3416 or Pseudomonas_E_iridis_S13_bc10__testmultiplegenomes.RAST.CDS.1549) or Pseudomonas_E_iridis_S13_bc10__testmultiplegenomes.RAST.CDS.1884.
- Citrate [extracellular space] + H+ [extracellular space] <-> H+ [cytosol] + Citrate [cytosol]. Transport of citrate extracellular (EC 2.A.1.6.-), encoded by Pseudomonas_E_iridis_S13_bc10__testmultiplegenomes.RAST.CDS.4410 or Pseudomonas_E_iridis_S13_bc10__testmultiplegenomes.RAST.CDS.2305.
- ATP [cytosol] + H2O [cytosol] + L-Methionine [extracellular space] -> H+ [cytosol] + ADP [cytosol] + Phosphate [cytosol] + L-Methionine [cytosol]. nonpolar amino acid transporting ATPase (EC 3.6.3.22), encoded by ((Pseudomonas_E_iridis_S13_bc10__testmultiplegenomes.RAST.CDS.4257 or Pseudomonas_E_iridis_S13_bc10__testmultiplegenomes.RAST.CDS.4374) and (Pseudomonas_E_iridis_S13_bc10__testmultiplegenomes.RAST.CDS.4375 or Pseudomonas_E_iridis_S13_bc10__testmultiplegenomes.RAST.CDS.4249)) or (Pseudomonas_E_iridis_S13_bc10__testmultiplegenomes.RAST.CDS.4248 or Pseudomonas_E_iridis_S13_bc10__testmultiplegenomes.RAST.CDS.4376).
- H+ [extracellular space] + L-Methionine [extracellular space] <-> H+ [cytosol] + L-Methionine [cytosol]. TRANS RXNBWI 115637cemaizeexpMET, encoded by unknown gene.
- D-Glucose [extracellular space] + Phosphoenolpyruvate [cytosol] -> Pyruvate [cytosol] + D-Glucose 6-phosphate [cytosol]. D glucose transport via PEP Pyr PTS, encoded by (Pseudomonas_E_iridis_S13_bc10__testmultiplegenomes.RAST.CDS.5711 or Pseudomonas_E_iridis_S13_bc10__testmultiplegenomes.RAST.CDS.3436 or Pseudomonas_E_iridis_S13_bc10__testmultiplegenomes.RAST.CDS.3663) or Pseudomonas_E_iridis_S13_bc10__testmultiplegenomes.RAST.CDS.5711 or (Pseudomonas_E_iridis_S13_bc10__testmultiplegenomes.RAST.CDS.3663 or Pseudomonas_E_iridis_S13_bc10__testmultiplegenomes.RAST.CDS.5711 or Pseudomonas_E_iridis_S13_bc10__testmultiplegenomes.RAST.CDS.3436).
- Folate [extracellular space] + H+ [extracellular space] <-> H+ [cytosol] + Folate [cytosol]. folate transport via proton simport, encoded by unknown gene.
- Iron (Fe3+) [extracellular space] -> Iron (Fe3+) [cytosol]. TRANS RXNBWI 115528ce, encoded by (Pseudomonas_E_iridis_S13_bc10__testmultiplegenomes.RAST.CDS.1556 or Pseudomonas_E_iridis_S13_bc10__testmultiplegenomes.RAST.CDS.1554) and Pseudomonas_E_iridis_S13_bc10__testmultiplegenomes.RAST.CDS.1555.
- H+ [extracellular space] + L-Threonine [extracellular space] <-> H+ [cytosol] + L-Threonine [cytosol]. TRANS RXNBWI 115637cemaizeexpTHR, encoded by unknown gene.
- H+ [extracellular space] + L-Tyrosine [extracellular space] <-> H+ [cytosol] + L-Tyrosine [cytosol]. TRANS RXNBWI 115637cemaizeexpTYR (EC 2.A.3.1.-), encoded by Pseudomonas_E_iridis_S13_bc10__testmultiplegenomes.RAST.CDS.2961 or Pseudomonas_E_iridis_S13_bc10__testmultiplegenomes.RAST.CDS.2960.
- H+ [extracellular space] + L-Phenylalanine [extracellular space] <-> H+ [cytosol] + L-Phenylalanine [cytosol]. TRANS RXNBWI 115637cemaizeexpPHE (EC 2.A.3.1.-), encoded by Pseudomonas_E_iridis_S13_bc10__testmultiplegenomes.RAST.CDS.2960 or Pseudomonas_E_iridis_S13_bc10__testmultiplegenomes.RAST.CDS.2961.
- H+ [extracellular space] + L-Serine [extracellular space] <-> H+ [cytosol] + L-Serine [cytosol]. TRANS RXNBWI 115637cemaizeexpSER (EC 2.A.42.-.-), encoded by Pseudomonas_E_iridis_S13_bc10__testmultiplegenomes.RAST.CDS.1003.
- H+ [extracellular space] + pnto_R [extracellular space] <-> H+ [cytosol] + pnto_R [cytosol]. Pantothenate reversible transport via proton symport, encoded by unknown gene.
- Nicotinate [extracellular space] <-> Nicotinate [cytosol]. Nicotinate transport Plasma membrane, encoded by unknown gene.
- H+ [cytosol] + Phosphate [cytosol] -> H+ [extracellular space] + Phosphate [extracellular space]. Inorganic phosphate transporter (EC 2.A.20.-.-), encoded by Pseudomonas_E_iridis_S13_bc10__testmultiplegenomes.RAST.CDS.3169.
- 3 Sodium [extracellular space] + Phosphate [extracellular space] -> Phosphate [cytosol] + 3 Sodium [cytosol]. phosphate transport inout via three Na plus symporter (EC 2.A.58.-.-), encoded by Pseudomonas_E_iridis_S13_bc10__testmultiplegenomes.RAST.CDS.4407.
- H+ [extracellular space] + Inosine [extracellular space] <-> H+ [cytosol] + Inosine [cytosol]. TRANS RXNBWI 115572cemaizeexpINOSINE, encoded by Pseudomonas_E_iridis_S13_bc10__testmultiplegenomes.RAST.CDS.2714.
- Deoxyadenosine [extracellular space] + H+ [extracellular space] <-> H+ [cytosol] + Deoxyadenosine [cytosol]. Transport of deoxyadenosine extracellular, encoded by Pseudomonas_E_iridis_S13_bc10__testmultiplegenomes.RAST.CDS.2714.
- H2O [extracellular space] <-> H2O [cytosol]. TRANS RXNBWI 115401cemaizeexpOH, encoded by Pseudomonas_E_iridis_S13_bc10__testmultiplegenomes.RAST.CDS.3031.
- Ammonium [extracellular space] <-> Ammonium [cytosol]. TRANS RXN 173ce, encoded by Pseudomonas_E_iridis_S13_bc10__testmultiplegenomes.RAST.CDS.530 or Pseudomonas_E_iridis_S13_bc10__testmultiplegenomes.RAST.CDS.4739.
- CO2 [extracellular space] <-> CO2 [cytosol]. CO2 transporter via diffusion, encoded by unknown gene.
- O2 [extracellular space] -> O2 [cytosol]. TRANS RXNAVI 26568ce, encoded by unknown gene.
- Acetoacetate [extracellular space] + H+ [extracellular space] <-> H+ [cytosol] + Acetoacetate [cytosol]. acetoacetate transport via proton symport, encoded by Pseudomonas_E_iridis_S13_bc10__testmultiplegenomes.RAST.CDS.5511.
- Adenine [extracellular space] + H+ [extracellular space] <-> H+ [cytosol] + Adenine [cytosol]. TRANS RXN 198ce, encoded by Pseudomonas_E_iridis_S13_bc10__testmultiplegenomes.RAST.CDS.2714.
- 2-Oxoglutarate [extracellular space] + H+ [extracellular space] <-> H+ [cytosol] + 2-Oxoglutarate [cytosol]. Transport of a ketoglutarate extracellular (EC 2.A.1.6.-), encoded by Pseudomonas_E_iridis_S13_bc10__testmultiplegenomes.RAST.CDS.15.
- L-Alanine [extracellular space] + H+ [extracellular space] <-> H+ [cytosol] + L-Alanine [cytosol]. TRANS RXNBWI 115637cemaizeexpL ALPHA ALANINE, encoded by unknown gene.
- L-Asparagine [extracellular space] + H+ [extracellular space] <-> H+ [cytosol] + L-Asparagine [cytosol]. TRANS RXNBWI 115637cemaizeexpASN, encoded by unknown gene.
- ATP [cytosol] + H2O [cytosol] + Butanesulfonate [extracellular space] -> H+ [cytosol] + ADP [cytosol] + Phosphate [cytosol] + Butanesulfonate [cytosol]. butanesulfonate transport via ABC system, encoded by Pseudomonas_E_iridis_S13_bc10__testmultiplegenomes.RAST.CDS.4823 or Pseudomonas_E_iridis_S13_bc10__testmultiplegenomes.RAST.CDS.4825 or Pseudomonas_E_iridis_S13_bc10__testmultiplegenomes.RAST.CDS.4826.
- H+ [extracellular space] + Calcium [cytosol] <-> H+ [cytosol] + Calcium [extracellular space]. calcium transport inout via proton antiporter (EC 2.A.19.-.-), encoded by Pseudomonas_E_iridis_S13_bc10__testmultiplegenomes.RAST.CDS.3769.
- ATP [cytosol] + H2O [cytosol] + Cadmium [cytosol] -> H+ [cytosol] + ADP [cytosol] + Phosphate [cytosol] + Cadmium [extracellular space]. Cadmium translocating P type ATPase (EC 3.6.3.3, 3.6.3.46, 3.A.3.-.-), encoded by Pseudomonas_E_iridis_S13_bc10__testmultiplegenomes.RAST.CDS.4498 or Pseudomonas_E_iridis_S13_bc10__testmultiplegenomes.RAST.CDS.4863 or Pseudomonas_E_iridis_S13_bc10__testmultiplegenomes.RAST.CDS.3780 or Pseudomonas_E_iridis_S13_bc10__testmultiplegenomes.RAST.CDS.4521.
- H+ [extracellular space] + Potassium [extracellular space] + Cadmium [cytosol] <-> H+ [cytosol] + Cadmium [extracellular space] + Potassium [cytosol]. cadminum transport out via antiport, encoded by Pseudomonas_E_iridis_S13_bc10__testmultiplegenomes.RAST.CDS.4513 or Pseudomonas_E_iridis_S13_bc10__testmultiplegenomes.RAST.CDS.4496.
- Potassium [cytosol] -> Potassium [extracellular space]. TRANS RXN 187ce (EC 1.A.1.-.-), encoded by Pseudomonas_E_iridis_S13_bc10__testmultiplegenomes.RAST.CDS.5225 or Pseudomonas_E_iridis_S13_bc10__testmultiplegenomes.RAST.CDS.1983 or Pseudomonas_E_iridis_S13_bc10__testmultiplegenomes.RAST.CDS.2755 or Pseudomonas_E_iridis_S13_bc10__testmultiplegenomes.RAST.CDS.5226.
- H+ [extracellular space] + Potassium [extracellular space] + Zinc [cytosol] <-> H+ [cytosol] + Zinc [extracellular space] + Potassium [cytosol]. ZN2t4, encoded by Pseudomonas_E_iridis_S13_bc10__testmultiplegenomes.RAST.CDS.4513 or Pseudomonas_E_iridis_S13_bc10__testmultiplegenomes.RAST.CDS.4496.
- H+ [extracellular space] + Potassium [extracellular space] <-> H+ [cytosol] + Potassium [cytosol]. TRANS RXN 3ce (EC 2.A.37.-.-), encoded by Pseudomonas_E_iridis_S13_bc10__testmultiplegenomes.RAST.CDS.4432 or (Pseudomonas_E_iridis_S13_bc10__testmultiplegenomes.RAST.CDS.3242 or Pseudomonas_E_iridis_S13_bc10__testmultiplegenomes.RAST.CDS.4503) or (Pseudomonas_E_iridis_S13_bc10__testmultiplegenomes.RAST.CDS.2980 or Pseudomonas_E_iridis_S13_bc10__testmultiplegenomes.RAST.CDS.1651).

Subsystem: Transport